# Amino sugar and nucleotide sugar metabolism - Helicobacter pylori Shi417
KEGG pathway hhr00520
Organism: Helicobacter pylori Shi417 (Prokaryotes > Bacteria > Campylobacterota > Helicobacter)
Genes are placed on KEGG's reference pathway by orthology. The organism may not use every step.
Class: Metabolism > Glycan biosynthesis and metabolism

## UDP-MurNAc biosynthesis, Fru-6P => UDP-MurNAc (module M00995, complete in this genome)
1) D-Fructose 6-phosphate => D-Glucosamine 6-phosphate. L-Glutamine + D-Fructose 6-phosphate <=> L-Glutamate + D-Glucosamine 6-phosphate (R00768, EC 2.6.1.16). Catalysed by glutamine---fructose-6-phosphate transaminase (isomerizing): HPSH417_07455.
2) D-Glucosamine 6-phosphate <=> alpha-D-Glucosamine 1-phosphate. alpha-D-Glucosamine 1-phosphate <=> D-Glucosamine 6-phosphate (R02060, EC 5.4.2.10). Catalysed by phosphoglucosamine mutase: glmM (HPSH417_00355).
3) alpha-D-Glucosamine 1-phosphate => N-Acetyl-alpha-D-glucosamine 1-phosphate. Acetyl-CoA + alpha-D-Glucosamine 1-phosphate <=> CoA + N-Acetyl-alpha-D-glucosamine 1-phosphate (R05332, EC 2.3.1.157). Catalysed by bifunctional UDP-N-acetylglucosamine pyrophosphorylase / glucosamine-1-phosphate N-acetyltransferase: glmU (HPSH417_03280).
4) N-Acetyl-alpha-D-glucosamine 1-phosphate => UDP-N-acetyl-alpha-D-glucosamine. UTP + N-Acetyl-alpha-D-glucosamine 1-phosphate <=> Diphosphate + UDP-N-acetyl-alpha-D-glucosamine (R00416, EC 2.7.7.23). Catalysed by bifunctional UDP-N-acetylglucosamine pyrophosphorylase / glucosamine-1-phosphate N-acetyltransferase: glmU.
5) UDP-N-acetyl-alpha-D-glucosamine => UDP-N-acetyl-3-(1-carboxyvinyl)-D-glucosamine. Phosphoenolpyruvate + UDP-N-acetyl-alpha-D-glucosamine <=> UDP-N-acetyl-3-(1-carboxyvinyl)-D-glucosamine + Orthophosphate (R00660, EC 2.5.1.7). Catalysed by UDP-N-acetylglucosamine 1-carboxyvinyltransferase: HPSH417_03135.
6) UDP-N-acetyl-3-(1-carboxyvinyl)-D-glucosamine => UDP-N-acetylmuramate. UDP-N-acetylmuramate + NAD+ <=> UDP-N-acetyl-3-(1-carboxyvinyl)-D-glucosamine + NADH + H+ (R03191, EC 1.3.1.98). Catalysed by UDP-N-acetylmuramate dehydrogenase: murB (HPSH417_06885). Alternatively: UDP-N-acetylmuramate + NADP+ <=> UDP-N-acetyl-3-(1-carboxyvinyl)-D-glucosamine + NADPH + H+ (R03192, EC 1.3.1.98). Catalysed by UDP-N-acetylmuramate dehydrogenase: murB.

## UDP-Glc biosynthesis, Glc => UDP-Glc (module M00549, complete in this genome)
1) alpha-D-Glucose => alpha-D-Glucose 6-phosphate. ATP + alpha-D-Glucose <=> ADP + alpha-D-Glucose 6-phosphate (R01786, EC 2.7.1.2). Catalysed by glucokinase: glk (HPSH417_05205).
2) alpha-D-Glucose 6-phosphate <=> D-Glucose 1-phosphate. D-Glucose 1-phosphate <=> alpha-D-Glucose 6-phosphate (R00959, EC 5.4.2.2). Catalysed by phosphomannomutase / phosphoglucomutase: HPSH417_06265.
3) D-Glucose 1-phosphate <=> UDP-glucose. UTP + D-Glucose 1-phosphate <=> Diphosphate + UDP-glucose (R00289, EC 2.7.7.9). Catalysed by UTP--glucose-1-phosphate uridylyltransferase: HPSH417_03125.

## GDP-Man biosynthesis, Man => GDP-Man (module M01015, partly present)
1) D-Mannose => D-Mannose 6-phosphate. Reaction R01326. No gene is listed for this step.
2) D-Mannose 6-phosphate <=> D-Mannose 1-phosphate (R01818, EC 5.4.2.8). Catalysed by phosphomannomutase / phosphoglucomutase: HPSH417_06265.
3) D-Mannose 1-phosphate <=> GDP-mannose. GTP + D-Mannose 1-phosphate <=> Diphosphate + GDP-mannose (R00885, EC 2.7.7.13). Catalysed by mannose-1-phosphate guanylyltransferase: HPSH417_00190.

## Further reactions
- UDP-glucose <=> UDP-alpha-D-galactose (R00291, EC 5.1.3.2). Catalysed by UDP-glucose 4-epimerase: HPSH417_05160.
- alpha-D-Glucose 6-phosphate <=> beta-D-Fructose 6-phosphate (R02740, EC 5.3.1.9). Catalysed by glucose-6-phosphate isomerase: pgi (HPSH417_05710).
- alpha-D-Glucose 6-phosphate <=> D-Fructose 6-phosphate (R13199, EC 5.3.1.9). Catalysed by glucose-6-phosphate isomerase: pgi.
- GDP-L-fucose <=> GDP-4-dehydro-6-deoxy-D-mannose. GDP-L-fucose + NADP+ <=> GDP-4-dehydro-6-deoxy-D-mannose + NADPH + H+ (R05692, EC 1.1.1.271). Catalysed by GDP-L-fucose synthase: HPSH417_00200.

## Other genes on the map
- HPSH417_04100: hypothetical protein [K08068; EC 3.2.1.183]
- HPSH417_03260: lipopolysaccharide biosynthesis protein wbpB [K13016; EC 1.1.1.335]
- HPSH417_04070: UDP-GlcNAc C6 dehydratase [K15894; EC 4.2.1.115]
- HPSH417_05135: spore coat polysaccharide biosynthesis protein C [K15895; EC 2.6.1.92]
- HPSH417_01640: flagellar biosynthesis protein G [K15896; EC 2.3.1.202]
- HPSH417_01635: CMP-N-acetylneuraminic acid synthetase NeuA [K15897; EC 3.6.1.57]
- HPSH417_00875: sialic acid synthase [K15898; EC 2.5.1.97]
- HPSH417_01630: CMP-N-acetylneuraminic acid synthetase [K15899; EC 2.7.7.81]
- HPSH417_04095: N-acylneuraminate cytidylyltransferase [K18431; EC 2.7.7.82]
- HPSH417_00195: GDP-D-mannose dehydratase [K01711; EC 4.2.1.47]

## Modules complete in this genome
- UDP-Glc biosynthesis, Glc => UDP-Glc (M00549)
- UDP-GlcNAc biosynthesis, prokaryotes, Fru-6P => UDP-GlcNAc (M00909)
- UDP-MurNAc biosynthesis, Fru-6P => UDP-MurNAc (M00995)
